One subsystem of 1965660.0 (lanl/friendlyNets), a genome-scale metabolic model of Flavonifractor sp. An82: 11 reactions and 3 genes.
The model file names no subsystems; reactions are grouped by the subsystem or pathway that their identifiers have in BiGG, VMH, KEGG or MetaCyc, so a group may be only a fragment of its pathway.

reaction | equation | compartment | EC | gene rule | PMID
L-Tyrosine:2-oxoglutarate aminotransferase | 2-Oxoglutarate + L-Tyrosine <-> L-Glutamate + p-hydroxyphenylpyruvate | cytosol | 2.6.1.1, 2.6.1.5, 2.6.1.57 | WP_087334017.1 or WP_087338152.1 or WP_087333807.1 | -
chorismate pyruvate-lyase (4-hydroxybenzoate-forming) | Chorismate -> 4-Hydroxybenzoate + Pyruvate | cytosol | 4.1.3.40 | - | -
all-trans-octaprenyl-diphosphate:4-hydroxybenzoate 3-octaprenyltransferase | 4-Hydroxybenzoate + Farnesylfarnesylgeraniol -> 3-Octaprenyl-4-hydroxybenzoate + PPi + H+ | cytosol | 2.5.1.-, 2.5.1.39 | - | -
Chorismate hydroxymutase | Chorismate -> Isochorismate | cytosol | 5.4.4.2, 5.4.99.6 | - | -
2-succinyl-5-enolpyruvyl-6-hydroxy-3-cyclohexene-1-carboxylate synthase | Isochorismate + 2-Oxoglutarate + H+ -> CO2 + 2-Succinyl-5-enolpyruvyl-6-hydroxy-3-cyclohexene-1-carboxylate | cytosol | 2.2.1.9 | - | -
2-succinyl-6-hydroxy-2,4-cyclohexadiene-1-carboxylate synthase | 2-Succinyl-5-enolpyruvyl-6-hydroxy-3-cyclohexene-1-carboxylate -> SHCHC + Pyruvate | cytosol | 4.2.99.20 | - | -
(1R,6R)-6-hydroxy-2-succinylcyclohexa-2,4-diene-1-carboxylate hydrolyase (2-succinylbenzoate-forming) | SHCHC -> H2O + Succinylbenzoate | cytosol | 4.2.1.113 | - | -
O-Succinylbenzoate:CoA ligase (AMP-forming) | Succinylbenzoate + ATP + CoA -> PPi + AMP + H+ + Succinylbenzoyl-CoA | cytosol | 6.2.1.26 | - | -
rxn03396 | 2-Octaprenyl-6-methoxyphenol + NADPH + O2 -> H2O + NADP + H+ + 2-Octaprenyl-6-methoxy-1,4-benzoquinone | cytosol | 1.14.13.- | - | -
rxn03397_c0 | 2-Octaprenyl-6-methoxy-1,4-benzoquinone + S-Adenosyl-L-methionine -> 2-Octaprenyl-3-methyl-6-methoxy-1,4-benzoquinone + S-Adenosyl-homocysteine + H+ | cytosol | 2.1.1.201 | - | -
2-Octaprenyl-3-methyl-6-methoxy-1,4-benzoquinone ,NADPH2:oxygen oxidoreductase | NADPH + O2 + H+ + 2-Octaprenyl-3-methyl-6-methoxy-1,4-benzoquinone -> 2-Octaprenyl-3-methyl-5-hydroxy-6-methoxy-1,4-benzoquinone + H2O + NADP | cytosol | 1.14.13.- | - | -

Genes: WP_087334017.1, WP_087338152.1, WP_087333807.1

Subsystem: Ubiquinone and other terpenoid-quinone biosynthesis